CoA synthesis in Lactobacillus plantarum 16
Subsystem of AGORA2 Lactobacillus plantarum 16, a genome-scale metabolic model of Lactobacillus plantarum 16, version 2.01. It holds 10 reactions and 12 genes.
Reactions are grouped by the subsystem they have in other AGORA2 strains.

- 2-Dehydropantoate <=> 3-methyl-2-oxobutanoate + formaldehyde in the cytoplasm. 2 dehydropantoate formaldehyde lyase 3 methyl 2 oxobutanoate forming, encoded by LP16_RS10760.
- apoprotein + CoA => acyl carrier protein + H+ + adenosine 3,5-bismonophosphate(4-) in the cytoplasm. acyl-carrier protein synthase (EC 2.7.8.7), encoded by LP16_RS02180 or WP_003646391.1 or WP_003646392.1.
- 2-Dehydropantoate + H+ + NADPH => NADP+ + (R)-Pantoate in the cytoplasm. 2-dehydropantoate 2-reductase (EC 1.1.1.169), encoded by 1327988.3.2069.peg or 1327988.3.2264.peg.
- ATP + (R)-Pantothenate => D-4-Phosphopantothenate + ADP + H+ in the cytoplasm. Pantothenate Kinase (EC 2.7.1.33), encoded by 1327988.3.744_7.peg.
- D-4-Phosphopantothenate + ATP + L-cysteine => N-((R)-4-Phosphopantothenoyl)-L-cysteine + AMP + H+ + Diphosphate in the cytoplasm. Phosphopantothenate-Cysteine Ligase (EC 6.3.2.-, 6.3.2.5), encoded by LP16_RS06215.
- N-((R)-4-Phosphopantothenoyl)-L-cysteine + H+ => CO2 + Pantetheine 4-phosphate in the cytoplasm. Phosphopantothenoylcysteine Decarboxylase (EC 4.1.1.36), encoded by 1327988.3.1275.peg.
- ATP + H+ + Pantetheine 4-phosphate => Dephospho-CoA + Diphosphate in the cytoplasm. Phosphopantetheine Adenylyltransferase (Ec 2.7.7.3), encoded by 1327988.3.1726_15.peg or 1327988.3.2367_16.peg.
- ATP + Dephospho-CoA => ADP + CoA + H+ in the cytoplasm. Dephospho Coenzyme A Kinase (EC 2.7.1.24), encoded by 1327988.3.1183_12.peg.
- ATP + pantetheine <=> ADP + H+ + Pantetheine 4-phosphate in the cytoplasm. ATP:Pantothenate 4-Phosphotransferase (EC 2.7.1.33), encoded by 1327988.3.744_7.peg.
- D-4-Phosphopantothenate + CTP + L-cysteine => N-((R)-4-Phosphopantothenoyl)-L-cysteine + CMP + H+ + Diphosphate in the cytoplasm. (R)-4-Phosphopantothenate:L-Cysteine Ligase Ec:6.3.2.5, encoded by 1327988.3.1275.peg.